EMBL GEMs Actinomyces urogenitalis DSM 15434: NAD Metabolism
Organism: Actinomyces urogenitalis DSM 15434
3 reactions and 1 gene.
The model file names no subsystems; reactions are grouped by the subsystem or pathway that their identifiers have in BiGG, VMH, KEGG or MetaCyc, so a group may be only a fragment of its pathway.

reaction | equation | compartment | EC | gene rule | PMID
Nicotinate-mononucleotide adenylyltransferase | ATP + Deamino-NAD+ + L-Glutamine + H2O => AMP + L-Glutamate + H+ + Nicotinamide adenine dinucleotide + Diphosphate | cytosol | 6.3.5.1 | WP_006547626.1 | -
Nicotinamide ribonucleotide phosphohydrolase | H2O + NMN => Phosphate + N Ribosylnicotinamide C11H15N2O5 | cytosol | 3.1.3.5 | - | -
Purine nucleoside phosphorylase | Phosphate + N Ribosylnicotinamide C11H15N2O5 <=> H+ + Nicotinamide + Alpha-D-Ribose 1-phosphate | cytosol | 2.4.2.1 | - | -